One subsystem of Mergem of Model Exported from COBRA Toolbox translated to bigg (mergem v1.1.0) (felipeg210303/GEMcompare), a genome-scale metabolic model of an organism or community that the file does not name: 3 reactions and 2 genes.
The model file names no subsystems; reactions are grouped by the subsystem or pathway that their identifiers have in BiGG, VMH, KEGG or MetaCyc, so a group may be only a fragment of its pathway.

reaction | equation | compartment | EC | gene rule | PMID
allantoinase | Allantoin + H2O => Allantoate + H | cytoplasm | 3.5.2.5 | BG13982 | -
guanine phosphoribosyltransferase | Guanine + 5 Phospho alpha D ribose 1 diphosphate <=> GMP + Diphosphate | cytoplasm | 2.4.2.22, 2.4.2.7, 2.4.2.8 | BG10131 | -
hypoxanthine phosphoribosyltransferase Hypoxanthine | Hypoxanthine + 5 Phospho alpha D ribose 1 diphosphate <=> IMP + Diphosphate | cytoplasm | - | BG10131 | -

Subsystem: Purine metabolism